AGORA2 Aggregatibacter aphrophilus ATCC 33389: Tyrosine metabolism
Organism: Aggregatibacter aphrophilus ATCC 33389
7 reactions and 12 genes.

reaction | equation | compartment | EC | gene rule | PMID
34DHOXPEGOX: 3, 4-Dihydroxyphenylethyleneglycol:NAD+ Oxidoreductase | 3,4-Dihydroxymandelaldehyde + H+ + NADH <=> 3,4-Dihydroxyphenylethyleneglycol + NAD+ | cytosol | 1.1.1.1 | ATCC33389_RS04945 or EL144_RS09005 [WP_005704095.1] | -
MPTI: 3-Maleylpyruvate cis-trans-isomerase | Maleylpyruvate <=> 3-Fumarylpyruvate | cytosol | - | ppiD [WP_005703452.1] | -
PPND: prephenate dehydrogenase | NAD+ + Prephenate => 3-(4-hydroxyphenyl)pyruvate + CO2 + NADH | cytosol | 1.3.1.12 | ATCC33389_RS01225 | -
TYRTA: Tyrosine Transaminase | 2-Oxoglutarate + L-tyrosine <=> 3-(4-hydroxyphenyl)pyruvate + L-glutamate | cytosol | 2.6.1.1, 2.6.1.5, 2.6.1.57, 2.6.1.9 | (ATCC33389_RS01845 or ATCC33389_RS10405 or ATCC33389_RS02865) or (ATCC33389_RS05190 and ATCC33389_RS07580) | -
PPND2: PrephenateNADP+ oxidoreductase(decarboxylating) | NADP+ + Prephenate => 3-(4-hydroxyphenyl)pyruvate + CO2 + NADPH | cytosol | 1.3.1.13 | ATCC33389_RS01225 | -
PTPT: ATP:[protein]-L-tyrosine O-phosphotransferase (receptor-type) | ATP + H+ + Protein tyrosine <=> Protein Tyrosine Phosphate + ADP | cytosol | - | EL144_RS06255 [WP_005704670.1] or lsrD [WP_005700535.1] | -
TYRL: L tyrosine phenol lyase deaminating pyruvate forming | H2O + L-tyrosine => Ammonium + Phenol + Pyruvate | cytosol | 4.1.99.19 | EL144_RS04305 [WP_005701517.1] | -

Genes: ATCC33389_RS04945, EL144_RS09005, ppiD, ATCC33389_RS01225, EL144_RS06255, lsrD, EL144_RS04305, ATCC33389_RS01845, ATCC33389_RS10405, ATCC33389_RS02865, ATCC33389_RS05190, ATCC33389_RS07580